Strepto (27410/group-assignment-2021-Group-69420-lycopene-production-in-S.cerevisiae): Pyruvate metabolism
Organism: an organism or community that the file does not name
13 reactions and 16 genes.
The model file names no subsystems; reactions are grouped by the subsystem or pathway that their identifiers have in BiGG, VMH, KEGG or MetaCyc, so a group may be only a fragment of its pathway.

- Acetate + ATP <-> Acetyl phosphate + ADP in the cytosol. Acetate kinase (EC 2.7.2.15), encoded by WP_011030238.1.
- Acetyl-CoA + Phosphate <-> Acetyl phosphate + CoA in the cytosol. Phosphotransacetylase (EC 2.3.1.8), encoded by WP_011030239.1.
- Acetate + ATP + CoA -> Acetyl-CoA + AMP + Diphosphate in the cytosol. Acetyl-CoA synthetase (EC 6.2.1.1), encoded by WP_003975373.1 or WP_011027760.1 or WP_016326394.1.
- Acetol + H+ + NADPH -> (S)-Propane-1,2-diol + NADP+ in the cytosol. Aldose reductase (acetol), no gene assigned.
- Reduced glutathione + D-Lactaldehyde + NAD+ <-> H+ + (R)-S-Lactoylglutathione + NADH in the cytosol. D-Lactaldehyde NAD+ oxidoreductase (glutathione-formylating), encoded by WP_003978698.1 or WP_011027929.1.
- D-Lactate + NAD+ <-> H+ + NADH + Pyruvate in the cytosol. D-lactate dehydrogenase (EC 1.1.1.28), encoded by WP_003976697.1 or WP_011029109.1.
- H+ + H2O + 1.5 O2 + Phosphate + Pyruvate -> Acetyl phosphate + CO2 + 2 Hydrogen peroxide in the cytosol. Pyruvate Oxidase (2), encoded by WP_011031645.1.
- H+ + Pyruvate -> Acetaldehyde + CO2 in the cytosol. Pyruvate decarboxylase (EC 4.1.1.1), encoded by WP_011027929.1.
- Acetaldehyde + H+ + NADH -> Ethanol + NAD+ in the cytosol. Alcohol dehydrogenase  reverse rxn  acetaldehyde   ethanol (EC 1.1.1.71), encoded by WP_003978667.1.
- Ethanol + NAD+ <-> Acetaldehyde + H+ + NADH in the cytosol. Alcohol dehydrogenase (ethanol) (EC 1.1.1.71), encoded by WP_003976409.1 or WP_003978606.1 or WP_003978667.1 or WP_011027929.1.
- L-Lactate + 2 Ferricytochrome c -> Pyruvate + 2 Ferrocytochrome c C42H53FeN8O6S2 in the cytosol. L LACD, encoded by WP_003978098.1.
- ATP [cytosol] + H2O [cytosol] + Sodium [cytosol] -> ADP [cytosol] + H+ [cytosol] + Phosphate [cytosol] + Sodium [extracellular space]. Sodium transport out via ABC system (EC 3.6.3.15, 3.6.3.7), encoded by WP_011029631.1.
- H+ + Oxaloacetate -> CO2 + Pyruvate in the cytosol. Oxaloacetate decarboxylase (EC 4.1.1.3), encoded by WP_011028260.1.

Genes: WP_011030238.1, WP_003975373.1, WP_011027760.1, WP_016326394.1, WP_003978667.1, WP_003976409.1, WP_003978606.1, WP_011027929.1, WP_003978698.1, WP_003976697.1, WP_011029109.1, WP_003978098.1, WP_011029631.1, WP_011028260.1, WP_011031645.1, WP_011030239.1